KBase model GCF_000739085.1: Sulfur metabolism
Organism: Amycolatopsis methanolica 239
3 reactions and 4 genes.
The model file names no subsystems; reactions are grouped by the subsystem or pathway that their identifiers have in BiGG, VMH, KEGG or MetaCyc, so a group may be only a fragment of its pathway.

1. AMP,sulfite:thioredoxin-disulfide oxidoreductase(adenosine-5'-phosphosulfate-forming) (rxn05256_c0), EC 1.8.4.10
   APS + trdrd → AMP + H+ + Sulfite + trdox  (cytosol)
   Genes: AMETH_RS09455

2. adenosine 3',5'-bisphosphate,sulfite:oxidized-thioredoxin oxidoreductase (3'-phosphoadenosine-5'-phosphosulfate -forming) (rxn05239_c0), EC 1.8.4.8
   3-phosphoadenylylsulfate + trdrd → Adenosine 3-5-bisphosphate + H+ + Sulfite + trdox  (cytosol)
   Genes: AMETH_RS09455

3. FMNH2-dependent monooxygenase (methanesulfonate) (rxn08468_c0), EC 1.14.14.34
   O2 + FMNH2 + methanesulfonate → H2O + FMN + Formaldehyde + H+ + Sulfite  (cytosol)
   Genes: AMETH_RS08720 and AMETH_RS13730 and AMETH_RS19665

Genes: AMETH_RS09455, AMETH_RS08720, AMETH_RS13730, AMETH_RS19665